AGORA 1.03 Collinsella intestinalis DSM 13280: Arginine and proline metabolism
Organism: Collinsella intestinalis DSM 13280
8 reactions and 8 genes.

1. Arginine deiminase (ARGDA)
   L-argininium(1+) + Water => L-citrulline + Ammonium  (cytosol)
   Genes: 521003.7.peg.684

2. Carbamate kinase (CBMKr), EC 2.7.2.2
   ATP + carbon dioxide + Ammonium <=> ADP + Carbamoyl phosphate + 2 proton  (cytosol)
   Genes: 521003.7.peg.596

3. L-Erythro-4-Hydroxyglutamate:2-Oxoglutarate Aminotransferase (EHGLAT), EC 2.6.1.23
   2-Oxoglutarate + erythro-4-hydroxy-L-glutamate(1-) => 4-hydroxy-2-oxoglutarate(2-) + L-glutamate(1-)  (cytosol)
   Genes: 521003.7.peg.1317 or 521003.7.peg.688

4. glutamate 5-kinase (GLU5K), EC 2.7.2.11
   ATP + L-glutamate(1-) => ADP + L-Glutamate 5-phosphate  (cytosol)
   Genes: 521003.7.peg.46

5. Glutamate-5-semialdehyde dehydrogenase, reversible (G5SDr)
   L-Glutamate 5-phosphate + proton + Nicotinamide adenine dinucleotide phosphate - reduced <=> L-Glutamate 5-semialdehyde + Nicotinamide adenine dinucleotide phosphate + hydrogenphosphate  (cytosol)
   Genes: 521003.7.peg.45

6. methylthioadenosine nucleosidase (MTAN), EC 3.2.2.16, 3.2.2.9
   5-Methylthioadenosine + Water => 5-Methylthio-D-ribose + Adenine  (cytosol)
   Genes: 521003.7.peg.1303

7. L-ProlineNADP+ 5-oxidoreductase (P5CRyr)
   Nicotinamide adenine dinucleotide phosphate + L-proline <=> 1-Pyrroline-5-carboxylate + 2 proton + Nicotinamide adenine dinucleotide phosphate - reduced  (cytosol)
   Genes: 521003.7.peg.1481

8. L-ProlineNAD+ 5-Oxidoreductase (PRO1x), EC 1.5.1.2, 1.5.99.8
   Nicotinamide adenine dinucleotide + L-proline => 1-Pyrroline-5-carboxylate + 2 proton + Nicotinamide adenine dinucleotide - reduced  (cytosol)
   Genes: 521003.7.peg.1481